Pathway: Fatty acid metabolism - Mesorhizobium sp. NBSH29
KEGG pathway mesn01212
Organism: Mesorhizobium sp. NBSH29
Projected from a reference pathway through KEGG orthologs, so not all of it need apply to this organism.
Only part of this genome's gene assignments is listed here.
Class: Pathway map

## Reactions
* Acetyl-[acyl-carrier protein] + Malonyl-[acyl-carrier protein] => Acetoacetyl-[acp]. Acetyl-[acyl-carrier protein] + Malonyl-[acyl-carrier protein] <=> Acetoacetyl-[acp] + CO2 + Acyl-carrier protein (R04355, EC 2.3.1.41). Catalysed by 3-oxoacyl-[acyl-carrier-protein] synthase I: fabB (GA830_07140).
* (3R)-3-Hydroxybutanoyl-[acyl-carrier protein] => But-2-enoyl-[acyl-carrier protein]. (3R)-3-Hydroxybutanoyl-[acyl-carrier protein] <=> But-2-enoyl-[acyl-carrier protein] + H2O (R04428, EC 4.2.1.59). Catalysed by 3-hydroxyacyl-[acyl-carrier protein] dehydratase / trans-2-decenoyl-[acyl-carrier protein] isomerase: fabA (GA830_07145).
* But-2-enoyl-[acyl-carrier protein] => Butyryl-[acp]. Butyryl-[acp] + NAD+ <=> But-2-enoyl-[acyl-carrier protein] + NADH + H+ (R04429, EC 1.3.1.9). Catalysed by enoyl-[acyl-carrier protein] reductase I: fabI (GA830_07135), fabI (GA830_09825).
* But-2-enoyl-[acyl-carrier protein] => Butyryl-[acp]. Butyryl-[acp] + NADP+ <=> But-2-enoyl-[acyl-carrier protein] + NADPH + H+ (R04430, EC 1.3.1.10). Catalysed by enoyl-[acyl-carrier protein] reductase I: fabI.
* Butyryl-[acp] + Malonyl-[acyl-carrier protein] => 3-Oxohexanoyl-[acp]. Butyryl-[acp] + Malonyl-[acyl-carrier protein] <=> 3-Oxohexanoyl-[acp] + CO2 + Acyl-carrier protein (R04952, EC 2.3.1.41). Catalysed by 3-oxoacyl-[acyl-carrier-protein] synthase I: fabB.
* (3R)-3-Hydroxyhexanoyl-[acyl-carrier protein] => trans-Hex-2-enoyl-[acp]. (3R)-3-Hydroxyhexanoyl-[acyl-carrier protein] <=> trans-Hex-2-enoyl-[acp] + H2O (R04954, EC 4.2.1.59). Catalysed by 3-hydroxyacyl-[acyl-carrier protein] dehydratase / trans-2-decenoyl-[acyl-carrier protein] isomerase: fabA.
* trans-Hex-2-enoyl-[acp] => Hexanoyl-[acp]. Hexanoyl-[acp] + NAD+ <=> trans-Hex-2-enoyl-[acp] + NADH + H+ (R04955, EC 1.3.1.9). Catalysed by enoyl-[acyl-carrier protein] reductase I: fabI.
* trans-Hex-2-enoyl-[acp] => Hexanoyl-[acp]. Hexanoyl-[acp] + NADP+ <=> trans-Hex-2-enoyl-[acp] + NADPH + H+ (R04956, EC 1.3.1.10). Catalysed by enoyl-[acyl-carrier protein] reductase I: fabI.
* Hexanoyl-[acp] + Malonyl-[acyl-carrier protein] => 3-Oxooctanoyl-[acp]. Hexanoyl-[acp] + Malonyl-[acyl-carrier protein] <=> 3-Oxooctanoyl-[acp] + CO2 + Acyl-carrier protein (R04957, EC 2.3.1.41). Catalysed by 3-oxoacyl-[acyl-carrier-protein] synthase I: fabB.
* (3R)-3-Hydroxyoctanoyl-[acyl-carrier protein] => trans-Oct-2-enoyl-[acp]. (3R)-3-Hydroxyoctanoyl-[acyl-carrier protein] <=> trans-Oct-2-enoyl-[acp] + H2O (R04537, EC 4.2.1.59). Catalysed by 3-hydroxyacyl-[acyl-carrier protein] dehydratase / trans-2-decenoyl-[acyl-carrier protein] isomerase: fabA.
* trans-Oct-2-enoyl-[acp] => Octanoyl-[acp]. Octanoyl-[acp] + NAD+ <=> trans-Oct-2-enoyl-[acp] + NADH + H+ (R04958, EC 1.3.1.9). Catalysed by enoyl-[acyl-carrier protein] reductase I: fabI.
* trans-Oct-2-enoyl-[acp] => Octanoyl-[acp]. Octanoyl-[acp] + NADP+ <=> trans-Oct-2-enoyl-[acp] + NADPH + H+ (R04959, EC 1.3.1.10). Catalysed by enoyl-[acyl-carrier protein] reductase I: fabI.
* Octanoyl-[acp] + Malonyl-[acyl-carrier protein] => 3-Oxodecanoyl-[acp]. Octanoyl-[acp] + Malonyl-[acyl-carrier protein] <=> 3-Oxodecanoyl-[acp] + CO2 + Acyl-carrier protein (R04960, EC 2.3.1.41). Catalysed by 3-oxoacyl-[acyl-carrier-protein] synthase I: fabB.
* (3R)-3-Hydroxydecanoyl-[acyl-carrier protein] => trans-Dec-2-enoyl-[acp]. (3R)-3-Hydroxydecanoyl-[acyl-carrier protein] <=> trans-Dec-2-enoyl-[acp] + H2O (R04535, EC 4.2.1.59). Catalysed by 3-hydroxyacyl-[acyl-carrier protein] dehydratase / trans-2-decenoyl-[acyl-carrier protein] isomerase: fabA.
* trans-Dec-2-enoyl-[acp] => Decanoyl-[acp]. Decanoyl-[acp] + NAD+ <=> trans-Dec-2-enoyl-[acp] + NADH + H+ (R04961, EC 1.3.1.9). Catalysed by enoyl-[acyl-carrier protein] reductase I: fabI.
* trans-Dec-2-enoyl-[acp] => Decanoyl-[acp]. Decanoyl-[acp] + NADP+ <=> trans-Dec-2-enoyl-[acp] + NADPH + H+ (R04962, EC 1.3.1.10). Catalysed by enoyl-[acyl-carrier protein] reductase I: fabI.
* Decanoyl-[acp] + Malonyl-[acyl-carrier protein] => 3-Oxododecanoyl-[acp]. Decanoyl-[acp] + Malonyl-[acyl-carrier protein] <=> 3-Oxododecanoyl-[acp] + CO2 + Acyl-carrier protein (R04963, EC 2.3.1.41). Catalysed by 3-oxoacyl-[acyl-carrier-protein] synthase I: fabB.
* (3R)-3-Hydroxydodecanoyl-[acyl-carrier protein] => trans-Dodec-2-enoyl-[acp]. (3R)-3-Hydroxydodecanoyl-[acyl-carrier protein] <=> trans-Dodec-2-enoyl-[acp] + H2O (R04965, EC 4.2.1.59). Catalysed by 3-hydroxyacyl-[acyl-carrier protein] dehydratase / trans-2-decenoyl-[acyl-carrier protein] isomerase: fabA.
* trans-Dodec-2-enoyl-[acp] => Dodecanoyl-[acyl-carrier protein]. Dodecanoyl-[acyl-carrier protein] + NAD+ <=> trans-Dodec-2-enoyl-[acp] + NADH + H+ (R04724, EC 1.3.1.9). Catalysed by enoyl-[acyl-carrier protein] reductase I: fabI.
* trans-Dodec-2-enoyl-[acp] => Dodecanoyl-[acyl-carrier protein]. Dodecanoyl-[acyl-carrier protein] + NADP+ <=> trans-Dodec-2-enoyl-[acp] + NADPH + H+ (R04725, EC 1.3.1.10). Catalysed by enoyl-[acyl-carrier protein] reductase I: fabI.
* Dodecanoyl-[acyl-carrier protein] + Malonyl-[acyl-carrier protein] => 3-Oxotetradecanoyl-[acp]. Dodecanoyl-[acyl-carrier protein] + Malonyl-[acyl-carrier protein] <=> 3-Oxotetradecanoyl-[acp] + CO2 + Acyl-carrier protein (R04726, EC 2.3.1.41). Catalysed by 3-oxoacyl-[acyl-carrier-protein] synthase I: fabB.
* (3R)-3-Hydroxytetradecanoyl-[acyl-carrier protein] => trans-Tetradec-2-enoyl-[acp]. (3R)-3-Hydroxytetradecanoyl-[acyl-carrier protein] <=> trans-Tetradec-2-enoyl-[acp] + H2O (R04568, EC 4.2.1.59). Catalysed by 3-hydroxyacyl-[acyl-carrier protein] dehydratase / trans-2-decenoyl-[acyl-carrier protein] isomerase: fabA.
* trans-Tetradec-2-enoyl-[acp] => Tetradecanoyl-[acp]. Tetradecanoyl-[acp] + NAD+ <=> trans-Tetradec-2-enoyl-[acp] + NADH + H+ (R04966, EC 1.3.1.9). Catalysed by enoyl-[acyl-carrier protein] reductase I: fabI.
* trans-Tetradec-2-enoyl-[acp] => Tetradecanoyl-[acp]. Tetradecanoyl-[acp] + NADP+ <=> trans-Tetradec-2-enoyl-[acp] + NADPH + H+ (R04967, EC 1.3.1.10). Catalysed by enoyl-[acyl-carrier protein] reductase I: fabI.
* Tetradecanoyl-[acp] + Malonyl-[acyl-carrier protein] => 3-Oxohexadecanoyl-[acp]. Tetradecanoyl-[acp] + Malonyl-[acyl-carrier protein] <=> 3-Oxohexadecanoyl-[acp] + CO2 + Acyl-carrier protein (R04968, EC 2.3.1.41). Catalysed by 3-oxoacyl-[acyl-carrier-protein] synthase I: fabB.
* (3R)-3-Hydroxypalmitoyl-[acyl-carrier protein] => trans-Hexadec-2-enoyl-[acp]. (3R)-3-Hydroxypalmitoyl-[acyl-carrier protein] <=> trans-Hexadec-2-enoyl-[acp] + H2O (R04544, EC 4.2.1.59). Catalysed by 3-hydroxyacyl-[acyl-carrier protein] dehydratase / trans-2-decenoyl-[acyl-carrier protein] isomerase: fabA.
* trans-Hexadec-2-enoyl-[acp] => Hexadecanoyl-[acp]. Hexadecanoyl-[acp] + NAD+ <=> trans-Hexadec-2-enoyl-[acp] + NADH + H+ (R04969, EC 1.3.1.9). Catalysed by enoyl-[acyl-carrier protein] reductase I: fabI.
* trans-Hexadec-2-enoyl-[acp] => Hexadecanoyl-[acp]. Hexadecanoyl-[acp] + NADP+ <=> trans-Hexadec-2-enoyl-[acp] + NADPH + H+ (R04970, EC 1.3.1.10). Catalysed by enoyl-[acyl-carrier protein] reductase I: fabI.
* Acetyl-CoA => Malonyl-CoA. ATP + Acetyl-CoA + HCO3- <=> ADP + Orthophosphate + Malonyl-CoA (R00742, EC 6.4.1.2). Catalysed by acetyl-CoA carboxylase, biotin carboxylase subunit: accC (GA830_14720).
* Acetyl-CoA + Malonyl-[acyl-carrier protein] => Acetoacetyl-[acp]. Acetyl-CoA + Malonyl-[acyl-carrier protein] <=> Acetoacetyl-[acp] + CoA + CO2 (R10707, EC 2.3.1.180). Catalysed by 3-oxoacyl-[acyl-carrier-protein] synthase III: fabH (GA830_12000).
* Hexadecanoyl-[acp] => 3-Oxostearoyl-[acp]. Hexadecanoyl-[acp] + Malonyl-[acyl-carrier protein] <=> 3-Oxostearoyl-[acp] + Acyl-carrier protein + CO2 (R07762, EC 2.3.1.41). Catalysed by 3-oxoacyl-[acyl-carrier-protein] synthase I: fabB.
* (2E)-Octadecenoyl-[acp] => Octadecanoyl-[acyl-carrier protein]. (2E)-Octadecenoyl-[acp] + NADH + H+ <=> Octadecanoyl-[acyl-carrier protein] + NAD+ (R07765, EC 1.3.1.9). Catalysed by enoyl-[acyl-carrier protein] reductase I: fabI.
